# Cardiolipin Biosynthesis CL(i-12:0/i-15:0/21:0/i-21:0) (PW536325)

Organism: Mus musculus
Category: Metabolic
Propagated by homology from PW412469

## Summary
Cardiolipin (CL) is an important component of the inner mitochondrial membrane where it constitutes about 20% of the total lipid composition. It is essential for the optimal function of numerous enzymes that are involved in mitochondrial energy metabolism (Wikipedia). Cardiolipin biosynthesis occurs mainly in the mitochondria, but there also exists an alternative synthesis route for CDP-diacylglycerol that takes place in the endoplasmic reticulum. This second route may supplement this pathway. All membrane-localized enzymes are coloured dark green in the image. First, dihydroxyacetone phosphate (or glycerone phosphate) from glycolysis is used by the cytosolic enzyme glycerol-3-phosphate dehydrogenase [NAD(+)] to synthesize sn-glycerol 3-phosphate. Second, the mitochondrial outer membrane enzyme glycerol-3-phosphate acyltransferase esterifies an acyl-group to the sn-1 position of sn-glycerol 3-phosphate to form 1-acyl-sn-glycerol 3-phosphate (lysophosphatidic acid or LPA). Third, the enzyme 1-acyl-sn-glycerol-3-phosphate acyltransferase converts LPA into phosphatidic acid (PA or 1,2-diacyl-sn-glycerol 3-phosphate) by esterifying an acyl-group to the sn-2 position of the glycerol backbone. PA is then transferred to the inner mitochondrial membrane to continue cardiolipin synthesis. Fourth, magnesium-dependent phosphatidate cytidylyltransferase catalyzes the conversion of PA into CDP-diacylglycerol. Fifth, CDP-diacylglycerol--glycerol-3-phosphate 3-phosphatidyltransferase synthesizes phosphatidylglycerophosphate (PGP). Sixth, phosphatidylglycerophosphatase and protein-tyrosine phosphatase dephosphorylates PGP to form phosphatidylglycerol (PG). Last, cardiolipin synthase catalyzes the synthesis of cardiolipin by transferring a phosphatidyl group from a second CDP-diacylglycerol to PG. It requires a divalent metal cation cofactor.

## Reactions among these elements
1. Dihydroxyacetone phosphate + NADH => Glycerol 3-phosphate + NAD; catalysed by Glycerol-3-phosphate dehydrogenase [NAD(+)], cytoplasmic (Gpd1)
2. Isododecanoyl-CoA + Glycerol 3-phosphate => Coenzyme A + LysoPA(i-12:0/0:0); catalysed by Glycerol-3-phosphate acyltransferase
3. LysoPA(i-12:0/0:0) + Isopentadecanoyl-CoA => PA(i-12:0/i-15:0) + Coenzyme A; catalysed by 1-Acyl-sn-glycerol-3-phosphate acyltransferase epsilon
4. Cytidine triphosphate + PA(i-12:0/i-15:0) => Pyrophosphate + CDP-DG(i-12:0/i-15:0); catalysed by Phosphatidate cytidylyltransferase 2
5. CDP-DG(i-12:0/i-15:0) + Glycerol 3-phosphate => PGP(i-12:0/i-15:0) + Cytidine monophosphate; catalysed by CDP-diacylglycerol--glycerol-3-phosphate 3-phosphatidyltransferase, mitochondrial

## Proteins
Glycerol-3-phosphate dehydrogenase [NAD(+)], cytoplasmic (Gpd1, P13707); Glycerol-3-phosphate dehydrogenase [NAD(+)], cytoplasmic (Gpd1, Q5DTS5); 1-Acyl-sn-glycerol-3-phosphate acyltransferase epsilon (Agpat5, Q9D1E8); 1-acyl-sn-glycerol-3-phosphate acyltransferase epsilon (Agpat5, Q8CGN6); Phosphatidate cytidylyltransferase 2 (Cds2, Q99L43); Phosphatidate cytidylyltransferase 2 (Cds2, Q6NSU1); CDP-diacylglycerol--glycerol-3-phosphate 3-phosphatidyltransferase, mitochondrial (Pgs1, Q8BHF7); CDP-diacylglycerol--glycerol-3-phosphate 3-phosphatidyltransferase, mitochondrial (Pgs1, Q8R4R7); Phosphatidylglycerophosphatase and protein-tyrosine phosphatase 1 (Ptpmt1, Q66GT5); Phosphatidylglycerophosphatase and protein-tyrosine phosphatase 1 (Ptpmt1, Q9D622); Glycerol-3-phosphate acyltransferase; Cardiolipin synthase

## Genes in the diagram
Gpam, Crls1

## Metabolites
CDP-DG(i-12:0/i-15:0); Coenzyme A; Cytidine monophosphate; Cytidine triphosphate; Dihydroxyacetone phosphate; Glycerol 3-phosphate; Hydrogen Ion; Isododecanoyl-CoA; Isopentadecanoyl-CoA; LysoPA(i-12:0/0:0); NAD; NADH; PA(i-12:0/i-15:0); PG(16:0/16:0); PGP(i-12:0/i-15:0); Phosphate; Pyrophosphate; Water